A KEGG organism pathway
Organism: Bifidobacterium breve UCC2003 (Prokaryotes > Bacteria > Actinomycetota > Bifidobacterium)
Projected from a reference pathway through KEGG orthologs, so not all of it need apply to this organism.

[Genes]
  Bbr_0306: O-Glycosyl hydrolases family 30, Glucosylceramidase [K01201; EC 3.2.1.45]
  pepC1 (Bbr_1699): Aminopeptidase C [K01372; EC 3.4.22.40]
  pepC2 (Bbr_1700): Aminopeptidase C [K01372; EC 3.4.22.40]
  pepC3 (Bbr_1818): Aminopeptidase C [K01372; EC 3.4.22.40]

Name of this pathway: Cornified envelope formation - Bifidobacterium breve UCC2003
KEGG pathway bbru04382
Class: Organismal Systems > Development and regeneration
